AGORA 1.03 Acinetobacter lwoffii WJ10621: Purine catabolism
Organism: Acinetobacter lwoffii WJ10621
10 reactions and 4 genes.

1. Adenosine Deaminase, EC 3.5.4.4
   Adenosine + Water + proton => Inosine + Ammonium  (cytosol)
   Genes: g.23426.CDS.1333

2. Purine-Nucleoside Phosphorylase (Inosine), EC 2.4.2.1, 2.4.2.15
   Inosine + hydrogenphosphate <=> Hypoxanthine + alpha-D-Ribose 1-phosphate  (cytosol)
   Genes: g.23426.CDS.2942

3. Purine-Nucleoside Phosphorylase (Deoxyinosine), EC 2.4.2.1, 2.4.2.4
   Deoxyinosine + hydrogenphosphate <=> 2-Deoxy-D-ribose 1-phosphate + Hypoxanthine  (cytosol)
   Genes: g.23426.CDS.2942

4. Purine-Nucleoside Phosphorylase (Deoxyadenosine), EC 2.4.2.1
   2-deoxyadenosine + hydrogenphosphate <=> 2-Deoxy-D-ribose 1-phosphate + Adenine  (cytosol)
   Genes: g.23426.CDS.2942

5. Purine-Nucleoside Phosphorylase (Deoxyguanosine), EC 2.4.2.1, 2.4.2.4
   Deoxyguanosine + hydrogenphosphate <=> 2-Deoxy-D-ribose 1-phosphate + Guanine  (cytosol)
   Genes: g.23426.CDS.2942

6. Guanine Deaminase, EC 3.5.4.3
   Guanine + Water + proton => Ammonium + Xanthine  (cytosol)
   Genes: g.23426.CDS.1333

7. xanthine phosphoribosyltransferase, EC 2.4.2.22, 2.4.2.8
   5-Phospho-alpha-D-ribose 1-diphosphate + Xanthine => Diphosphate + Xanthosine 5-phosphate  (cytosol)
   Genes: g.23426.CDS.1968

8. Purine-Nucleoside Phosphorylase (Guanosine), EC 2.4.2.1, 2.4.2.15
   Guanosine + hydrogenphosphate <=> Guanine + alpha-D-Ribose 1-phosphate  (cytosol)
   Genes: g.23426.CDS.2942

9. adenosine hydrolase, EC 3.2.2.1, 3.2.2.7, 3.2.2.8
   Adenosine + Water => Adenine + D-ribose  (cytosol)
   Genes: g.23426.CDS.750

10. 5-Nucleotidase (IMP), EC 3.1.3.5, 3.1.3.99
   Water + IMP => Inosine + hydrogenphosphate  (cytosol)

Genes: g.23426.CDS.1333, g.23426.CDS.750, g.23426.CDS.2942, g.23426.CDS.1968